A KEGG organism pathway
Organism: Sphingobium sp. SYK-6 (Prokaryotes > Bacteria > Alphaproteobacteria > Sphingobium)
The steps and any description are KEGG's general ones. This genome's genes are matched to them by orthology.

Reaction sequence 1
Step 1: 5-Phospho-alpha-D-ribose 1-diphosphate <=> 1-(5-Phospho-D-ribosyl)-ATP. 1-(5-Phospho-D-ribosyl)-ATP + Diphosphate <=> ATP + 5-Phospho-alpha-D-ribose 1-diphosphate (R01071, EC 2.4.2.17). Catalysed by ATP phosphoribosyltransferase: hisG (SLG_35210); ATP phosphoribosyltransferase regulatory subunit: hisZ (SLG_01260).
Step 2: 1-(5-Phospho-D-ribosyl)-ATP => Phosphoribosyl-AMP. 1-(5-Phospho-D-ribosyl)-ATP + H2O <=> Phosphoribosyl-AMP + Diphosphate (R04035, EC 3.6.1.31). Catalysed by phosphoribosyl-ATP pyrophosphohydrolase: hisE (SLG_02590).
Step 3: Phosphoribosyl-AMP => 5-(5-Phospho-D-ribosylaminoformimino)-1-(5-phosphoribosyl)-imidazole-4-carboxamide. Phosphoribosyl-AMP + H2O <=> 5-(5-Phospho-D-ribosylaminoformimino)-1-(5-phosphoribosyl)-imidazole-4-carboxamide (R04037, EC 3.5.4.19). Catalysed by phosphoribosyl-AMP cyclohydrolase: hisI (SLG_13470).
Step 4: 5-(5-Phospho-D-ribosylaminoformimino)-1-(5-phosphoribosyl)-imidazole-4-carboxamide <=> N-(5'-Phospho-D-1'-ribulosylformimino)-5-amino-1-(5''-phospho-D-ribosyl)-4-imidazolecarboxamide (R04640, EC 5.3.1.16). Catalysed by phosphoribosylformimino-5-aminoimidazole carboxamide ribotide isomerase: hisA (SLG_02560).
Step 5: N-(5'-Phospho-D-1'-ribulosylformimino)-5-amino-1-(5''-phospho-D-ribosyl)-4-imidazolecarboxamide => D-erythro-1-(Imidazol-4-yl)glycerol 3-phosphate. N-(5'-Phospho-D-1'-ribulosylformimino)-5-amino-1-(5''-phospho-D-ribosyl)-4-imidazolecarboxamide + L-Glutamine <=> D-erythro-1-(Imidazol-4-yl)glycerol 3-phosphate + 1-(5'-Phosphoribosyl)-5-amino-4-imidazolecarboxamide + L-Glutamate (R04558, EC 4.3.2.10). Catalysed by imidazole glycerol-phosphate synthase subunit HisF: hisF (SLG_02570); imidazole glycerol-phosphate synthase subunit HisH: hisH (SLG_02550).
Step 6: D-erythro-1-(Imidazol-4-yl)glycerol 3-phosphate => 3-(Imidazol-4-yl)-2-oxopropyl phosphate. D-erythro-1-(Imidazol-4-yl)glycerol 3-phosphate <=> 3-(Imidazol-4-yl)-2-oxopropyl phosphate + H2O (R03457, EC 4.2.1.19). Catalysed by imidazoleglycerol-phosphate dehydratase: hisB (SLG_02540).
Step 7: 3-(Imidazol-4-yl)-2-oxopropyl phosphate <=> L-Histidinol phosphate. L-Histidinol phosphate + 2-Oxoglutarate <=> 3-(Imidazol-4-yl)-2-oxopropyl phosphate + L-Glutamate (R03243, EC 2.6.1.9). Catalysed by histidinol-phosphate aminotransferase: hisC (SLG_02130), SLG_04260.
Step 8: L-Histidinol phosphate => L-Histidinol. L-Histidinol phosphate + H2O <=> L-Histidinol + Orthophosphate (R03013, EC 3.1.3.15). Catalysed by histidinol-phosphatase: SLG_00610.
Step 9: L-Histidinol => L-Histidinal. L-Histidinol + NAD+ <=> L-Histidinal + NADH + H+ (R03012, EC 1.1.1.23). Catalysed by histidinol dehydrogenase: hisD (SLG_35200).
Step 10: L-Histidinal => L-Histidine. L-Histidinal + H2O + NAD+ <=> L-Histidine + NADH + H+ (R01163, EC 1.1.1.23). Catalysed by histidinol dehydrogenase: hisD.

Further reactions
L-Glutamate + L-Cysteine => gamma-L-Glutamyl-L-cysteine. ATP + L-Glutamate + L-Cysteine <=> ADP + Orthophosphate + gamma-L-Glutamyl-L-cysteine (R00894, EC 6.3.2.2). Catalysed by glutamate---cysteine ligase: SLG_33330.
L-Histidine => Hercynine. L-Histidine + 3 S-Adenosyl-L-methionine + H+ <=> Hercynine + 3 S-Adenosyl-L-homocysteine (R01169, EC 2.1.1.44). Catalysed by L-histidine Nalpha-methyltransferase: SLG_09250.
Imidazole-4-acetaldehyde => Imidazole-4-acetate. Imidazole-4-acetaldehyde + NAD+ + H2O <=> Imidazole-4-acetate + NADH + H+ (R04065, EC 1.2.1.3). Catalysed by aldehyde dehydrogenase (NAD+): SLG_07270, SLG_12020, SLG_20400, SLG_27920, SLG_28320.

This pathway is Histidine metabolism - Sphingobium sp. SYK-6.
KEGG pathway ssy00340
Class: Metabolism > Amino acid metabolism

Modules complete in this genome
Histidine biosynthesis, PRPP => histidine (M00026)
